AGORA2 Bacteroidales nov ERR2221200: Nucleotide salvage pathway
Organism: Bacteroidales nov ERR2221200
4 reactions and 3 genes.

- Adenine + 5-Phospho-alpha-D-ribose 1-diphosphate => AMP + Diphosphate in the cytosol. Adenine Phosphoribosyltransferase (EC 2.4.2.7, 2.4.2.8), encoded by ERR2221200.contigs.RAST.CDS.2419. Rhea 16612; KEGG R00190; MetaNetX MNXR95482.
- Guanine + 5-Phospho-alpha-D-ribose 1-diphosphate => GMP + Diphosphate in the cytosol. Guanine Phosphoribosyltransferase (EC 2.4.2.22, 2.4.2.7, 2.4.2.8), encoded by ERR2221200.contigs.RAST.CDS.2360. Rhea 25427; KEGG R01229; MetaNetX MNXR100409.
- Hypoxanthine + 5-Phospho-alpha-D-ribose 1-diphosphate => IMP + Diphosphate in the cytosol. Hypoxanthine Phosphoribosyltransferase (Hypoxanthine) (EC 2.4.2.8), encoded by ERR2221200.contigs.RAST.CDS.2360. Rhea 17976; KEGG R01132; MetaNetX MNXR100752.
- 5-Phospho-alpha-D-ribose 1-diphosphate + uracil => Diphosphate + UMP in the cytosol. uracil phosphoribosyltransferase (EC 2.4.2.9), encoded by unknown gene and ERR2221200.contigs.RAST.CDS.2404. KEGG R00966; MetaNetX MNXR105142.